Kavšček2015 - Genome-scale metabolic model of Yarrowia lipolytica (iMK735) (27410/group-assingment-team-10): Phospholipid Biosynthesis
Organism: Yarrowia lipolytica CLIB122
35 reactions and 25 genes.

- ATP + Choline -> ADP + Choline phosphate + H in the cytosol. Choline kinase (EC 2.7.1.32), encoded by YALI0E16907g.
- Choline phosphate + CTP + H -> CDPcholine + Diphosphate in the cytosol. choline phosphate cytididyltransferase (EC 2.7.7.15), encoded by YALI0D18271g.
- 0.01 1 2 Diacylglycerol yeast specific + CDPcholine -> CMP + H + 0.01 Phosphatidylcholine yeast specific in the cytosol. diacylglycerol cholinephosphotransferase yeast specific (EC 2.7.8.2), encoded by YALI0C10989g.
- CTP + H + 0.01 Phosphatidate yeast specific <-> 0.01 CDPdiacylglycerol yeast specific + Diphosphate in the mitochondria. CDP Diacylglycerol synthetase yeast specific mitochondrial (EC 2.7.7.41), encoded by YALI0E14443g.
- 0.01 CDPdiacylglycerol yeast specific + Glycerol 3 phosphate <-> CMP + H + 0.01 Phosphatidylglycerophosphate yeast specific in the mitochondria. CDP diacylglycerol serine O phosphatidyltransferae yeast specific mitochondrial (EC 2.7.8.8), encoded by YALI0E14102g.
- H2O + 0.01 Phosphatidylglycerophosphate yeast specific -> 0.01 Phosphatidylglycerol yeast specific + Phosphate in the mitochondria. phosphatidylglycerol phosphate phosphatase A yeast specific mitochondrial (EC 3.1.3.27), no gene assigned.
- 0.01 CDPdiacylglycerol yeast specific + 0.01 Phosphatidylglycerol yeast specific -> 0.01 Cardiolipin yeast specific + CMP + H in the mitochondria. cardiolipin synthase yeast specific mitochondrial (EC 2.7.8.5), encoded by YALI0F23837g.
- 0.01 CDPdiacylglycerol yeast specific + L Serine <-> CMP + H + 0.01 phosphatidylserine yeast specific in the mitochondria. phosphatidylserine synthase yeast specific mitochondrial (EC 2.7.8.8), encoded by YALI0D08514g.
- H + 0.01 phosphatidylserine yeast specific -> CO2 + 0.01 phosphatidylethanolamine yeast specific in the mitochondria. phosphatidylserine decarboxylase yeast specific mitochondrial (EC 4.1.1.65), encoded by YALI0D03480g or YALI0D21604g.
- ATP + Ethanolamine -> ADP + Ethanolamine phosphate + H in the cytosol. Ethanolamine kinase (EC 2.7.1.82), encoded by YALI0B09515g.
- CTP + Ethanolamine phosphate + H -> CDPethanolamine + Diphosphate in the cytosol. phosphoethanolamine cytidyltransferase (EC 2.7.7.14), encoded by YALI0C06303g.
- 0.01 1 2 Diacylglycerol yeast specific + CDPethanolamine <-> CMP + H + 0.01 phosphatidylethanolamine yeast specific in the cytosol. Ethanolaminephosphotransferase yeast specific (EC 2.7.8.1), no gene assigned.
- S Adenosyl L methionine + 0.01 phosphatidylethanolamine yeast specific -> S Adenosyl L homocysteine + H + 0.01 Phosphatidyl N methylethanolamine yeast specific in the cytosol. phosphatidylethanolamine N methyltransferase yeast specific (EC 2.1.1.17), encoded by YALI0E06061g.
- S Adenosyl L methionine + 0.01 Phosphatidyl N methylethanolamine yeast specific -> S Adenosyl L homocysteine + H + 0.01 Phosphatidyl N dimethylethanolamine in the cytosol. methylene fatty acyl phospholipid synthase yeast specific (EC 2.1.1.16), encoded by YALI0E12441g.
- S Adenosyl L methionine + 0.01 Phosphatidyl N dimethylethanolamine -> S Adenosyl L homocysteine + H + 0.01 Phosphatidylcholine yeast specific in the cytosol. Phosphatidyl N methylethanolamine N methyltransferase yeast specific (EC 2.1.1.16), encoded by YALI0E12441g.
- 0.02 Decanoyl CoA n C100CoA + 0.06 Dodecanoyl CoA n C120CoA + Glycerol 3 phosphate + 0.17 Hexadecenoyl CoA n C161CoA + 0.09 Octadecynoyl CoA n C182CoA + 0.24 Octadecenoyl CoA n C181CoA + 0.27 Palmitoyl CoA n C160CoA + 0.05 Stearoyl CoA n C180CoA + 0.1 Tetradecanoyl CoA n C140CoA -> 0.01 1 Acyl sn glycerol 3 phosphate + CoA in the cytosol. glycerol 3 phosphate acyltransferase glycerol 3 phosphate yeast specific, no gene assigned.
- 0.01 1 Acyl sn glycerol 3 phosphate + 0.02 Decanoyl CoA n C100CoA + 0.06 Dodecanoyl CoA n C120CoA + 0.17 Hexadecenoyl CoA n C161CoA + 0.09 Octadecynoyl CoA n C182CoA + 0.24 Octadecenoyl CoA n C181CoA + 0.27 Palmitoyl CoA n C160CoA + 0.05 Stearoyl CoA n C180CoA + 0.1 Tetradecanoyl CoA n C140CoA -> CoA + 0.01 Phosphatidate yeast specific in the cytosol. 1 Acyl glycerol 3 phosphate acyltransferase yeast specific (EC 2.3.1.51), encoded by YALI0E18964g.
- H2O + 0.01 Phosphatidate yeast specific -> 0.01 1 2 Diacylglycerol yeast specific + Phosphate in the cytosol. diacylglycerol pyrophosphate phosphatase yeast specific (EC 3.1.3.4), encoded by YALI0B14531g or YALI0D27016g.
- CTP + H + 0.01 Phosphatidate yeast specific <-> 0.01 CDPdiacylglycerol yeast specific + Diphosphate in the cytosol. CDP Diacylglycerol synthetase yeast specific (EC 2.7.7.41), encoded by YALI0E14443g.
- 0.01 CDPdiacylglycerol yeast specific + myo -> CMP + H + 0.01 phosphatidyl 1D myo inositol yeast specific in the cytosol. phosphatidylinositol synthase yeast specific (EC 2.7.8.11), encoded by YALI0F20328g.
- ATP + 0.01 phosphatidyl 1D myo inositol yeast specific -> ADP + H + 0.01 phosphatidyl 1D myo 3 inositol yeast specific in the cytosol. 1 phosphatidylinositol 3 kinase yeast specific (EC 2.7.1.137), encoded by YALI0F09559g.
- ATP + 0.01 phosphatidyl 1D myo 3 inositol yeast specific -> ADP + H + 0.01 phosphatidyl 1D myo inositol 3 4 bisphosphate yeast specific in the cytosol. phosphatidylinositol 3 phosphate 4 kinase yeast specific, no gene assigned.
- ATP + 0.01 phosphatidyl 1D myo inositol yeast specific -> ADP + H + 0.01 phosphatidyl 1D myo 4 inositol yeast specific in the cytosol. phosphatidylinositol 4 kinase yeast specific (EC 2.7.1.67), encoded by YALI0B02376g or YALI0E28153g.
- ATP + 0.01 phosphatidyl 1D myo 4 inositol yeast specific -> ADP + H + 0.01 1 Phosphatidyl D myo inositol 4 5 bisphosphate yeast specific in the cytosol. phosphatidylinositol 4 phosphate 5 kinase yeast specfic (EC 2.7.1.68), encoded by YALI0F23573g.
- H2O + 0.01 1 Phosphatidyl D myo inositol 4 5 bisphosphate yeast specific -> 0.01 1 2 Diacylglycerol yeast specific + H + 1D myo Inositol 1 4 5 trisphosphate in the cytosol. 1 phosphatidylinositol 4 5 bisphosphate phosphodiesterase yeast specific (EC 3.1.4.11), encoded by YALI0C04180g.
- 0.01 CDPdiacylglycerol yeast specific + L Serine <-> CMP + H + 0.01 phosphatidylserine yeast specific in the cytosol. phosphatidylserine synthase yeast specific (EC 2.7.8.8), encoded by YALI0D08514g.
- ATP + 0.01 Phosphatidate yeast specific -> ADP + 0.01 diacylglycerol pyrophosphate yeast specific in the cytosol. phosphatidate kinase yeast specific, no gene assigned.
- 0.01 diacylglycerol pyrophosphate yeast specific + H2O -> H + 0.01 Phosphatidate yeast specific + Phosphate in the cytosol. lipid phosphate phosphatase yeast specific, encoded by YALI0B14531g.
- 0.02 Decanoyl CoA n C100CoA + 0.06 Dodecanoyl CoA n C120CoA + Dihydroxyacetone phosphate + 0.17 Hexadecenoyl CoA n C161CoA + 0.09 Octadecynoyl CoA n C182CoA + 0.24 Octadecenoyl CoA n C181CoA + 0.27 Palmitoyl CoA n C160CoA + 0.05 Stearoyl CoA n C180CoA + 0.1 Tetradecanoyl CoA n C140CoA -> 0.01 1 Acyl glycerone 3 phosphate yeast specific + CoA in the cytosol. glycerol 3 phosphate acyltransferase glycerone phosphate yeast specific, no gene assigned.
- 0.01 1 Acyl glycerone 3 phosphate yeast specific + H + Nicotinamide adenine dinucleotide phosphate reduced -> 0.01 1 Acyl sn glycerol 3 phosphate + NADP+ in the cytosol. acyldihydroxyacetonephosphate reductase yeast specific, encoded by YALI0C00209g.
- D Glucose 6 phosphate -> 1D myo Inositol 1 phosphate in the cytosol. myo Inositol 1 phosphate synthase (EC 5.5.1.4), encoded by YALI0B04312g.
- H2O + 1D myo Inositol 1 phosphate -> myo + Phosphate in the cytosol. myo inositol 1 phosphatase (EC 3.1.3.25), encoded by YALI0D04378g.
- ATP + 0.01 phosphatidyl 1D myo inositol yeast specific -> ADP + H + 0.01 phosphatidyl 1D myo 4 inositol yeast specific in the nucleus. phosphatidylinositol 4 kinase nuclear yeast specifc (EC 2.7.1.67), encoded by YALI0B02376g or YALI0E28153g.
- H + 0.01 phosphatidylserine yeast specific -> CO2 + 0.01 phosphatidylethanolamine yeast specific in the Golgi_Apparatus. phosphatidylserine decarboxylase yeast specific Golgi (EC 4.1.1.65), encoded by YALI0D03480g or YALI0D21604g.
- H + 0.01 phosphatidylserine yeast specific -> CO2 + 0.01 phosphatidylethanolamine yeast specific in the vacuole. phosphatidylserine decarboxylase yeast specific vacuolar (EC 4.1.1.65), encoded by YALI0D03480g or YALI0D21604g.

Genes: YALI0C00209g, YALI0E18964g, YALI0E14102g, YALI0D18271g, YALI0E16907g, YALI0F23837g, YALI0C10989g, YALI0B14531g, YALI0D27016g, YALI0E14443g, YALI0B09515g, YALI0E12441g, YALI0D04378g, YALI0B04312g, YALI0C06303g, YALI0E06061g, YALI0C04180g, YALI0F23573g, YALI0F09559g, YALI0B02376g, YALI0E28153g, YALI0F20328g, YALI0D03480g, YALI0D21604g, YALI0D08514g